Phosphonate and phosphinate metabolism in an organism or community that the file does not name
Subsystem of P1_D1 (Mvgnu/glyclact), a genome-scale metabolic model of an organism or community that the file does not name. It holds 3 reactions and 1 gene.
The model file names no subsystems; reactions are grouped by the subsystem or pathway that their identifiers have in BiGG, VMH, KEGG or MetaCyc, so a group may be only a fragment of its pathway.

reaction | equation | compartment | EC | gene rule | PMID
AEPTA: 2 aminoethylphosphonate pyruvate transaminase | 2-Aminoethylphosphonate + Pyruvate <-> L-Alanine + Phosphonoacetaldehyde + H+ | cytosol | - | - | -
PALDO2: Phosphonoaldehyde dehydrogenase   NADH | NADH + O2 + Phosphonoacetaldehyde <-> H2O + NAD+ + Phosphonoacetate | cytosol | - | - | -
PHNACH: Phosphonoacetate hydrolase | H2O + Phosphonoacetate -> Acetate + Phosphate | cytosol | - | LEKOLBFH_04307 | -